# Biosynthesis of cofactors - Pantoea ananatis LMG 5342 (part 1 of 2)
KEGG pathway plf01240
Organism: Pantoea ananatis LMG 5342 (Prokaryotes > Bacteria > Enterobacteria > Pantoea)
Genes are placed on KEGG's reference pathway by orthology. The organism may not use every step.
Class: Pathway map

Heme biosynthesis, plants and bacteria, glutamate => heme (module M00121, complete in this genome):
1) L-Glutamate => L-Glutamyl-tRNA(Glu). tRNA(Glu) + L-Glutamate + ATP <=> L-Glutamyl-tRNA(Glu) + Diphosphate + AMP (R05578, EC 6.1.1.17). Catalysed by glutamyl-tRNA synthetase: gltX (PANA5342_1296).
2) L-Glutamyl-tRNA(Glu) => (S)-4-Amino-5-oxopentanoate. L-Glutamyl-tRNA(Glu) + NADPH + H+ <=> (S)-4-Amino-5-oxopentanoate + tRNA(Glu) + NADP+ (R04109, EC 1.2.1.70). Catalysed by glutamyl-tRNA reductase: hemA (PANA5342_2573).
3) (S)-4-Amino-5-oxopentanoate => 5-Aminolevulinate. 5-Aminolevulinate <=> (S)-4-Amino-5-oxopentanoate (R02272, EC 5.4.3.8). Catalysed by glutamate-1-semialdehyde 2,1-aminomutase: hemL (PANA5342_3528).
4) 5-Aminolevulinate => Porphobilinogen. 2 5-Aminolevulinate <=> Porphobilinogen + 2 H2O (R00036, EC 4.2.1.24). Catalysed by porphobilinogen synthase: hemB (PANA5342_0293).
5) Porphobilinogen => Hydroxymethylbilane. 4 Porphobilinogen + H2O <=> Hydroxymethylbilane + 4 Ammonia (R00084, EC 2.5.1.61). Catalysed by hydroxymethylbilane synthase: hemC (PANA5342_4265).
6) Hydroxymethylbilane => Uroporphyrinogen III. Hydroxymethylbilane <=> Uroporphyrinogen III + H2O (R03165, EC 4.2.1.75). Catalysed by uroporphyrinogen-III synthase: hemD (PANA5342_4266).
7) Uroporphyrinogen III => Coproporphyrinogen III. Uroporphyrinogen III <=> Coproporphyrinogen III + 4 CO2 (R03197, EC 4.1.1.37). Catalysed by uroporphyrinogen decarboxylase: hemE (PANA5342_4203).
8) Coproporphyrinogen III => Protoporphyrinogen IX. Coproporphyrinogen III + Oxygen <=> Protoporphyrinogen IX + 2 CO2 + 2 H2O (R03220, EC 1.3.3.3). Catalysed by coproporphyrinogen III oxidase: hemF (PANA5342_1270). Alternatively: Coproporphyrinogen III + 2 S-Adenosyl-L-methionine <=> Protoporphyrinogen IX + 2 CO2 + 2 L-Methionine + 2 5'-Deoxyadenosine (R06895, EC 1.3.98.3). Catalysed by oxygen-independent coproporphyrinogen III oxidase: hemN (PANA5342_0099).
9) Protoporphyrinogen IX => Protoporphyrin. Protoporphyrinogen IX + 3 Quinone <=> Protoporphyrin + 3 Hydroquinone (R09489, EC 1.3.5.3). Catalysed by menaquinone-dependent protoporphyrinogen oxidase: hemG (PANA5342_4222).
10) Protoporphyrin => Heme. Protoporphyrin + Fe2+ <=> Heme + 2 H+ (R00310, EC 4.98.1.1). Catalysed by protoporphyrin/coproporphyrin ferrochelatase: PANA5342_1773.

Pimeloyl-ACP biosynthesis, BioC-BioH pathway, malonyl-ACP => pimeloyl-ACP (module M00572, complete in this genome):
1) Malonyl-[acyl-carrier protein] => Malonyl-[acp] methyl ester. S-Adenosyl-L-methionine + Malonyl-[acyl-carrier protein] <=> S-Adenosyl-L-homocysteine + Malonyl-[acp] methyl ester (R09543, EC 2.1.1.197). Catalysed by malonyl-CoA O-methyltransferase: bioC (PANA5342_3072).
2) Malonyl-[acp] methyl ester => 3-Ketoglutaryl-[acp] methyl ester. Malonyl-[acp] methyl ester + Malonyl-[acyl-carrier protein] <=> 3-Ketoglutaryl-[acp] methyl ester + CO2 + Acyl-carrier protein (R10115, EC 2.3.1.179, 2.3.1.41). Catalysed by 3-oxoacyl-[acyl-carrier-protein] synthase I: fabB (PANA5342_1372); 3-oxoacyl-[acyl-carrier-protein] synthase II: fabF (PANA5342_2740).
3) 3-Ketoglutaryl-[acp] methyl ester => 3-Hydroxyglutaryl-[acp] methyl ester. 3-Ketoglutaryl-[acp] methyl ester + NADPH + H+ <=> 3-Hydroxyglutaryl-[acp] methyl ester + NADP+ (R10116, EC 1.1.1.100). Catalysed by 3-oxoacyl-[acyl-carrier protein] reductase: fabG7 (PANA5342_2254), fabG11 (PANA5342_2742).
4) 3-Hydroxyglutaryl-[acp] methyl ester => Enoylglutaryl-[acp] methyl ester. 3-Hydroxyglutaryl-[acp] methyl ester <=> Enoylglutaryl-[acp] methyl ester + H2O (R10117, EC 4.2.1.59). Catalysed by 3-hydroxyacyl-[acyl-carrier-protein] dehydratase: fabZ (PANA5342_3504).
5) Enoylglutaryl-[acp] methyl ester => Glutaryl-[acp] methyl ester. Enoylglutaryl-[acp] methyl ester + NADPH + H+ <=> Glutaryl-[acp] methyl ester + NADP+ (R10118, EC 1.3.1.10). Catalysed by enoyl-[acyl-carrier protein] reductase I: fabI (PANA5342_2140).
6) Glutaryl-[acp] methyl ester => 3-Ketopimeloyl-[acp] methyl ester. Glutaryl-[acp] methyl ester + Malonyl-[acyl-carrier protein] <=> 3-Ketopimeloyl-[acp] methyl ester + CO2 + Acyl-carrier protein (R10119, EC 2.3.1.179, 2.3.1.41). Catalysed by 3-oxoacyl-[acyl-carrier-protein] synthase I: fabB; 3-oxoacyl-[acyl-carrier-protein] synthase II: fabF.
7) 3-Ketopimeloyl-[acp] methyl ester => 3-Hydroxypimeloyl-[acp] methyl ester. 3-Ketopimeloyl-[acp] methyl ester + NADPH + H+ <=> 3-Hydroxypimeloyl-[acp] methyl ester + NADP+ (R10120, EC 1.1.1.100). Catalysed by 3-oxoacyl-[acyl-carrier protein] reductase: fabG7, fabG11.
8) 3-Hydroxypimeloyl-[acp] methyl ester => Enoylpimeloyl-[acp] methyl ester. 3-Hydroxypimeloyl-[acp] methyl ester <=> Enoylpimeloyl-[acp] methyl ester + H2O (R10121, EC 4.2.1.59). Catalysed by 3-hydroxyacyl-[acyl-carrier-protein] dehydratase: fabZ.
9) Enoylpimeloyl-[acp] methyl ester => Pimeloyl-[acyl-carrier protein] methyl ester. Enoylpimeloyl-[acp] methyl ester + NADPH + H+ <=> Pimeloyl-[acyl-carrier protein] methyl ester + NADP+ (R10122, EC 1.3.1.10). Catalysed by enoyl-[acyl-carrier protein] reductase I: fabI.
10) Pimeloyl-[acyl-carrier protein] methyl ester => Pimeloyl-[acyl-carrier protein]. Pimeloyl-[acyl-carrier protein] methyl ester + H2O <=> Pimeloyl-[acyl-carrier protein] + Methanol (R09725, EC 3.1.1.85). Catalysed by pimeloyl-[acyl-carrier protein] methyl ester esterase: bioH (PANA5342_0357).

Riboflavin biosynthesis, plants and bacteria, GTP => riboflavin/FMN/FAD (module M00125, complete in this genome):
1) GTP => 2,5-Diamino-6-(5-phospho-D-ribosylamino)pyrimidin-4(3H)-one. GTP + 4 H2O <=> Formate + 2,5-Diamino-6-(5-phospho-D-ribosylamino)pyrimidin-4(3H)-one + 2 Orthophosphate (R00425, EC 3.5.4.25). Catalysed by GTP cyclohydrolase II: ribA (PANA5342_2121).
2) 2,5-Diamino-6-(5-phospho-D-ribosylamino)pyrimidin-4(3H)-one => 5-Amino-6-(5'-phosphoribosylamino)uracil. 2,5-Diamino-6-(5-phospho-D-ribosylamino)pyrimidin-4(3H)-one + H2O <=> 5-Amino-6-(5'-phosphoribosylamino)uracil + Ammonia (R03459, EC 3.5.4.26). Catalysed by diaminohydroxyphosphoribosylaminopyrimidine deaminase / 5-amino-6-(5-phosphoribosylamino)uracil reductase: ribD3 (PANA5342_3331).
3) 5-Amino-6-(5'-phosphoribosylamino)uracil => 5-Amino-6-(5'-phospho-D-ribitylamino)uracil. 5-Amino-6-(5'-phospho-D-ribitylamino)uracil + NADP+ <=> 5-Amino-6-(5'-phosphoribosylamino)uracil + NADPH + H+ (R03458, EC 1.1.1.193). Catalysed by diaminohydroxyphosphoribosylaminopyrimidine deaminase / 5-amino-6-(5-phosphoribosylamino)uracil reductase: ribD3.
4) 5-Amino-6-(5'-phospho-D-ribitylamino)uracil => 5-Amino-6-(1-D-ribitylamino)uracil. 5-Amino-6-(5'-phospho-D-ribitylamino)uracil + H2O <=> 5-Amino-6-(1-D-ribitylamino)uracil + Orthophosphate (R07280, EC 3.1.3.104). Catalysed by FMN hydrolase / 5-amino-6-(5-phospho-D-ribitylamino)uracil phosphatase: ybjI (PANA5342_3180); FMN hydrolase / 5-amino-6-(5-phospho-D-ribitylamino)uracil phosphatase: yigB (PANA5342_4259).
5) New starting compound: D-Ribulose 5-phosphate => L-3,4-Dihydroxybutan-2-one 4-phosphate. D-Ribulose 5-phosphate <=> L-3,4-Dihydroxybutan-2-one 4-phosphate + Formate (R07281, EC 4.1.99.12). Catalysed by 3,4-dihydroxy 2-butanone 4-phosphate synthase: ribB (PANA5342_0681).
6) 5-Amino-6-(1-D-ribitylamino)uracil + L-3,4-Dihydroxybutan-2-one 4-phosphate => 6,7-Dimethyl-8-(D-ribityl)lumazine. 5-Amino-6-(1-D-ribitylamino)uracil + L-3,4-Dihydroxybutan-2-one 4-phosphate <=> 6,7-Dimethyl-8-(D-ribityl)lumazine + 2 H2O + Orthophosphate (R04457, EC 2.5.1.78). Catalysed by 6,7-dimethyl-8-ribityllumazine synthase: ribH (PANA5342_3330), ribH (PANA5342_p10076).
7) 6,7-Dimethyl-8-(D-ribityl)lumazine => Riboflavin. 2 6,7-Dimethyl-8-(D-ribityl)lumazine <=> Riboflavin + 5-Amino-6-(1-D-ribitylamino)uracil (R00066, EC 2.5.1.9). Catalysed by riboflavin synthase: ribE (PANA5342_2488).
8) Riboflavin => FMN. ATP + Riboflavin <=> ADP + FMN (R00549, EC 2.7.1.26). Catalysed by riboflavin kinase / FMN adenylyltransferase: ribF (PANA5342_3645).
9) FMN => FAD. ATP + FMN <=> Diphosphate + FAD (R00161, EC 2.7.7.2). Catalysed by riboflavin kinase / FMN adenylyltransferase: ribF.

Ubiquinone biosynthesis, prokaryotes, chorismate (+ polyprenyl-PP) => ubiquinol (module M00117, complete in this genome):
1) Chorismate <=> 4-Hydroxybenzoate. 4-Hydroxybenzoate + Pyruvate <=> Chorismate (R01302, EC 4.1.3.40). Catalysed by chorismate lyase: ubiC (PANA5342_4170).
2) 4-Hydroxybenzoate + all-trans-Polyprenyl diphosphate => 4-Hydroxy-3-polyprenylbenzoate. all-trans-Polyprenyl diphosphate + 4-Hydroxybenzoate <=> 4-Hydroxy-3-polyprenylbenzoate + Diphosphate (R05000, EC 2.5.1.39). Catalysed by 4-hydroxybenzoate polyprenyltransferase: ubiA (PANA5342_4169).
3) 4-Hydroxy-3-polyprenylbenzoate => 2-Polyprenylphenol. 2-Polyprenylphenol + CO2 <=> 4-Hydroxy-3-polyprenylbenzoate (R04985, EC 4.1.1.98). Catalysed by 4-hydroxy-3-polyprenylbenzoate decarboxylase: ubiD (PANA5342_4229); flavin prenyltransferase: ubiX (PANA5342_1392), PANA5342_2604.
4) 2-Polyprenylphenol => 2-Polyprenyl-6-hydroxyphenol. 2-Polyprenylphenol + NADPH + H+ + Oxygen <=> 2-Polyprenyl-6-hydroxyphenol + NADP+ + H2O (R08768, EC 1.14.13.240). Catalysed by 2-polyprenylphenol 6-hydroxylase: visC (PANA5342_0888).
5) 2-Polyprenyl-6-hydroxyphenol => 2-Polyprenyl-6-methoxyphenol. 2-Polyprenyl-6-hydroxyphenol + S-Adenosyl-L-methionine <=> 2-Polyprenyl-6-methoxyphenol + S-Adenosyl-L-homocysteine (R08769, EC 2.1.1.222). Catalysed by 2-polyprenyl-6-hydroxyphenyl methylase / 3-demethylubiquinone-9 3-methyltransferase: ubiG (PANA5342_1445).
6) 2-Polyprenyl-6-methoxyphenol => 2-Methoxy-6-all-trans-polyprenyl-1,4-benzoquinol. 2-Polyprenyl-6-methoxyphenol + Oxygen <=> 2-Methoxy-6-all-trans-polyprenyl-1,4-benzoquinol + H2O (R12658, EC 1.14.13.-). Catalysed by 2-octaprenyl-6-methoxyphenol hydroxylase: ubiH (PANA5342_0887).
7) 2-Methoxy-6-all-trans-polyprenyl-1,4-benzoquinol => 5-Methoxy-2-methyl-3-(all-trans-polyprenyl)benzene-1,4-diol. S-Adenosyl-L-methionine + 2-Methoxy-6-all-trans-polyprenyl-1,4-benzoquinol <=> S-Adenosyl-L-homocysteine + 5-Methoxy-2-methyl-3-(all-trans-polyprenyl)benzene-1,4-diol (R09737, EC 2.1.1.201). Catalysed by demethylmenaquinone methyltransferase / 2-methoxy-6-polyprenyl-1,4-benzoquinol methylase: ubiE (PANA5342_4237).
8) 5-Methoxy-2-methyl-3-(all-trans-polyprenyl)benzene-1,4-diol => 3-Demethylubiquinol. 5-Methoxy-2-methyl-3-(all-trans-polyprenyl)benzene-1,4-diol + Reduced acceptor + Oxygen <=> 3-Demethylubiquinol + Acceptor + H2O (R12067, EC 1.14.99.60). Catalysed by 3-demethoxyubiquinol 3-hydroxylase: ubiF (PANA5342_3147).
9) 3-Demethylubiquinol => Ubiquinol. S-Adenosyl-L-methionine + 3-Demethylubiquinol <=> S-Adenosyl-L-homocysteine + Ubiquinol (R12657, EC 2.1.1.64). Catalysed by 2-polyprenyl-6-hydroxyphenyl methylase / 3-demethylubiquinone-9 3-methyltransferase: ubiG.

Tetrahydrofolate biosynthesis, GTP => THF (module M00126, complete in this genome):
1) GTP => Formamidopyrimidine nucleoside triphosphate. GTP + H2O <=> Formamidopyrimidine nucleoside triphosphate (R00428, EC 3.5.4.16). Catalysed by GTP cyclohydrolase IA: folE (PANA5342_1533).
2) Formamidopyrimidine nucleoside triphosphate => 2,5-Diaminopyrimidine nucleoside triphosphate. Formamidopyrimidine nucleoside triphosphate + H2O <=> 2,5-Diaminopyrimidine nucleoside triphosphate + Formate (R05046, EC 3.5.4.16). Catalysed by GTP cyclohydrolase IA: folE.
3) 2,5-Diaminopyrimidine nucleoside triphosphate <=> 2,5-Diamino-6-(5'-triphosphoryl-3',4'-trihydroxy-2'-oxopentyl)-amino-4-oxopyrimidine (R05048, EC 3.5.4.16). Catalysed by GTP cyclohydrolase IA: folE.
4) 2,5-Diamino-6-(5'-triphosphoryl-3',4'-trihydroxy-2'-oxopentyl)-amino-4-oxopyrimidine => 7,8-Dihydroneopterin 3'-triphosphate. 7,8-Dihydroneopterin 3'-triphosphate + H2O <=> 2,5-Diamino-6-(5'-triphosphoryl-3',4'-trihydroxy-2'-oxopentyl)-amino-4-oxopyrimidine (R04639, EC 3.5.4.16). Catalysed by GTP cyclohydrolase IA: folE.
5) 7,8-Dihydroneopterin 3'-triphosphate => Dihydroneopterin phosphate. 7,8-Dihydroneopterin 3'-triphosphate + H2O <=> Dihydroneopterin phosphate + Diphosphate (R04638, EC 3.6.1.67). Catalysed by dihydroneopterin triphosphate diphosphatase: ntpA (PANA5342_1959).
6) Dihydroneopterin phosphate => 7,8-Dihydroneopterin. Reaction R04621. No gene is listed for this step.
- Alternative to steps 5-6: 7,8-Dihydroneopterin 3'-triphosphate => 7,8-Dihydroneopterin. 7,8-Dihydroneopterin 3'-triphosphate + 3 H2O <=> 7,8-Dihydroneopterin + 3 Orthophosphate (R04620, EC 3.1.3.1). Catalysed by alkaline phosphatase: phoA (PANA5342_2287).
7) 7,8-Dihydroneopterin => 6-(Hydroxymethyl)-7,8-dihydropterin. 7,8-Dihydroneopterin <=> Glycolaldehyde + 6-(Hydroxymethyl)-7,8-dihydropterin (R03504, EC 4.1.2.25). Catalysed by 7,8-dihydroneopterin aldolase/epimerase/oxygenase: folB (PANA5342_0673).
8) 6-(Hydroxymethyl)-7,8-dihydropterin => 6-Hydroxymethyl-7,8-dihydropterin diphosphate. ATP + 6-(Hydroxymethyl)-7,8-dihydropterin <=> AMP + 6-Hydroxymethyl-7,8-dihydropterin diphosphate (R03503, EC 2.7.6.3). Catalysed by 2-amino-4-hydroxy-6-hydroxymethyldihydropteridine diphosphokinase: folK (PANA5342_3540).
9) From the product of step 7: 6-(Hydroxymethyl)-7,8-dihydropterin => Dihydropteroate. 6-(Hydroxymethyl)-7,8-dihydropterin + 4-Aminobenzoate <=> Dihydropteroate + H2O (R03066, EC 2.5.1.15). Catalysed by dihydropteroate synthase: folP (PANA5342_3848).
10) From the product of step 8: 6-Hydroxymethyl-7,8-dihydropterin diphosphate => Dihydropteroate. 6-Hydroxymethyl-7,8-dihydropterin diphosphate + 4-Aminobenzoate <=> Diphosphate + Dihydropteroate (R03067, EC 2.5.1.15). Catalysed by dihydropteroate synthase: folP.
11) Dihydropteroate => Dihydrofolate. ATP + Dihydropteroate + L-Glutamate <=> ADP + Orthophosphate + Dihydrofolate (R02237, EC 6.3.2.12, 6.3.2.17). Catalysed by dihydrofolate synthase / folylpolyglutamate synthase: folC (PANA5342_1387).
12) Dihydrofolate <=> Tetrahydrofolate. Tetrahydrofolate + NAD+ <=> Dihydrofolate + NADH + H+ (R00936, EC 1.5.1.3). Catalysed by dihydrofolate reductase: folA (PANA5342_3631). Alternatively: Tetrahydrofolate + NADP+ <=> Dihydrofolate + NADPH + H+ (R00939, EC 1.5.1.3). Catalysed by dihydrofolate reductase: folA.

Siroheme biosynthesis, glutamyl-tRNA => siroheme (module M00846, complete in this genome):
1) L-Glutamyl-tRNA(Glu) => (S)-4-Amino-5-oxopentanoate. Reaction R04109 (hemA), as in step 2 of module M00121.
2) (S)-4-Amino-5-oxopentanoate => 5-Aminolevulinate. Reaction R02272 (hemL), as in step 3 of module M00121.
3) 5-Aminolevulinate => Porphobilinogen. Reaction R00036 (hemB), as in step 4 of module M00121.
4) Porphobilinogen => Hydroxymethylbilane. Reaction R00084 (hemC), as in step 5 of module M00121.
5) Hydroxymethylbilane => Uroporphyrinogen III. Reaction R03165 (hemD), as in step 6 of module M00121.
6) Uroporphyrinogen III => Precorrin 2. 2 S-Adenosyl-L-methionine + Uroporphyrinogen III <=> 2 S-Adenosyl-L-homocysteine + Precorrin 2 (R03194, EC 2.1.1.107). Catalysed by uroporphyrin-III C-methyltransferase / precorrin-2 dehydrogenase / sirohydrochlorin ferrochelatase: cysG (PANA5342_0980); uroporphyrin-III C-methyltransferase: nirE (PANA5342_2550); uroporphyrin-III C-methyltransferase: hemX (PANA5342_4267).
7) Precorrin 2 => Sirohydrochlorin. Precorrin 2 + NAD+ <=> Sirohydrochlorin + NADH + H+ (R03947, EC 1.3.1.76). Catalysed by uroporphyrin-III C-methyltransferase / precorrin-2 dehydrogenase / sirohydrochlorin ferrochelatase: cysG.
8) Sirohydrochlorin => Siroheme. Siroheme + 2 H+ <=> Fe2+ + Sirohydrochlorin (R02864, EC 4.99.1.4). Catalysed by uroporphyrin-III C-methyltransferase / precorrin-2 dehydrogenase / sirohydrochlorin ferrochelatase: cysG.

Ubiquinone biosynthesis, O2-independent, prokaryotes, chorismate (+ polyprenyl-PP) => ubiquinol (module M00989, complete in this genome):
1) Chorismate <=> 4-Hydroxybenzoate. Reaction R01302 (ubiC), as in step 1 of module M00117.
2) 4-Hydroxybenzoate + all-trans-Polyprenyl diphosphate => 4-Hydroxy-3-polyprenylbenzoate. Reaction R05000 (ubiA), as in step 2 of module M00117.
3) 4-Hydroxy-3-polyprenylbenzoate => 2-Polyprenylphenol. Reaction R04985 (ubiD, ubiX, PANA5342_2604), as in step 3 of module M00117.
4) 2-Polyprenylphenol => 2-Polyprenyl-6-hydroxyphenol. 2-Polyprenylphenol + Prephenate + Acceptor <=> 2-Polyprenyl-6-hydroxyphenol + Phenylpyruvate + CO2 + Reduced acceptor (R13439, EC 1.97.1.15). Catalysed by 2-(all-trans-polyprenyl)phenol 6-hydroxylase (prephenate) UbiU: yhbU (PANA5342_3834); 2-(all-trans-polyprenyl)phenol 6-hydroxylase (prephenate) UbiV: yhbV (PANA5342_3835).
5) 2-Polyprenyl-6-hydroxyphenol => 2-Polyprenyl-6-methoxyphenol. Reaction R08769 (ubiG), as in step 5 of module M00117.
6) 2-Polyprenyl-6-methoxyphenol => 2-Methoxy-6-all-trans-polyprenyl-1,4-benzoquinol. 2-Polyprenyl-6-methoxyphenol + Prephenate + Acceptor <=> 2-Methoxy-6-all-trans-polyprenyl-1,4-benzoquinol + Phenylpyruvate + CO2 + Reduced acceptor (R13440, EC 1.97.1.15). Catalysed by 2-(all-trans-polyprenyl)phenol 6-hydroxylase (prephenate) UbiU: yhbU; 2-(all-trans-polyprenyl)phenol 6-hydroxylase (prephenate) UbiV: yhbV.
7) 2-Methoxy-6-all-trans-polyprenyl-1,4-benzoquinol => 5-Methoxy-2-methyl-3-(all-trans-polyprenyl)benzene-1,4-diol. Reaction R09737 (ubiE), as in step 7 of module M00117.
8) 5-Methoxy-2-methyl-3-(all-trans-polyprenyl)benzene-1,4-diol => 3-Demethylubiquinol. 5-Methoxy-2-methyl-3-(all-trans-polyprenyl)benzene-1,4-diol + Prephenate + Acceptor <=> 3-Demethylubiquinol + Phenylpyruvate + CO2 + Reduced acceptor (R13441, EC 1.97.1.15). Catalysed by 2-(all-trans-polyprenyl)phenol 6-hydroxylase (prephenate) UbiU: yhbU; 2-(all-trans-polyprenyl)phenol 6-hydroxylase (prephenate) UbiV: yhbV.
9) 3-Demethylubiquinol => Ubiquinol. Reaction R12657 (ubiG), as in step 9 of module M00117.

Pyridoxal phosphate biosynthesis, erythrose-4P => pyridoxal-P (module M00124, complete in this genome):
1) D-Erythrose 4-phosphate <=> 4-Phospho-D-erythronate. D-Erythrose 4-phosphate + NAD+ + H2O <=> 4-Phospho-D-erythronate + NADH + H+ (R01825, EC 1.2.1.72). Catalysed by D-erythrose 4-phosphate dehydrogenase: epd (PANA5342_0870).
2) 4-Phospho-D-erythronate <=> 2-Oxo-3-hydroxy-4-phosphobutanoate. 4-Phospho-D-erythronate + NAD+ <=> 2-Oxo-3-hydroxy-4-phosphobutanoate + NADH + H+ (R04210, EC 1.1.1.290). Catalysed by erythronate-4-phosphate dehydrogenase: pdxB (PANA5342_1382).
3) 2-Oxo-3-hydroxy-4-phosphobutanoate <=> O-Phospho-4-hydroxy-L-threonine. O-Phospho-4-hydroxy-L-threonine + 2-Oxoglutarate <=> 2-Oxo-3-hydroxy-4-phosphobutanoate + L-Glutamate (R05085, EC 2.6.1.52). Catalysed by phosphoserine aminotransferase: serC (PANA5342_2928).
4) O-Phospho-4-hydroxy-L-threonine => 2-Amino-3-oxo-4-phosphonooxybutyrate. O-Phospho-4-hydroxy-L-threonine + NAD+ <=> 2-Amino-3-oxo-4-phosphonooxybutyrate + NADH + H+ (R05681, EC 1.1.1.262). Catalysed by 4-hydroxythreonine-4-phosphate dehydrogenase: pdxA (PANA5342_3627).
5) 2-Amino-3-oxo-4-phosphonooxybutyrate => 3-Amino-2-oxopropyl phosphate. 2-Amino-3-oxo-4-phosphonooxybutyrate <=> 3-Amino-2-oxopropyl phosphate + CO2 (R07406, EC 1.1.1.262). Catalysed by 4-hydroxythreonine-4-phosphate dehydrogenase: pdxA.
6) 3-Amino-2-oxopropyl phosphate => Pyridoxine phosphate. 3-Amino-2-oxopropyl phosphate + 1-Deoxy-D-xylulose 5-phosphate <=> Pyridoxine phosphate + Orthophosphate + 2 H2O (R05838, EC 2.6.99.2). Catalysed by pyridoxine 5-phosphate synthase: pdxJ (PANA5342_1153).
7) Pyridoxine phosphate => Pyridoxal phosphate. Pyridoxine phosphate + Oxygen <=> Hydrogen peroxide + Pyridoxal phosphate (R00278, EC 1.4.3.5). Catalysed by pyridoxamine 5'-phosphate oxidase: pdxH (PANA5342_2427).

De novo pyrimidine biosynthesis, glutamine (+ PRPP) => UMP (module M00051, complete in this genome):
1) L-Glutamine => Carbamoyl phosphate. 2 ATP + L-Glutamine + HCO3- + H2O <=> 2 ADP + Orthophosphate + L-Glutamate + Carbamoyl phosphate (R00575, EC 6.3.5.5). Catalysed by carbamoyl-phosphate synthase large subunit: carB3 (PANA5342_3638); carbamoyl-phosphate synthase small subunit: carA (PANA5342_3639).
2) Carbamoyl phosphate => N-Carbamoyl-L-aspartate. Carbamoyl phosphate + L-Aspartate <=> Orthophosphate + N-Carbamoyl-L-aspartate (R01397, EC 2.1.3.2). Catalysed by aspartate carbamoyltransferase catalytic subunit: pyrB (PANA5342_3810); aspartate carbamoyltransferase regulatory subunit: pyrI (PANA5342_3811).
3) N-Carbamoyl-L-aspartate => (S)-Dihydroorotate. (S)-Dihydroorotate + H2O <=> N-Carbamoyl-L-aspartate (R01993, EC 3.5.2.3). Catalysed by dihydroorotase: dho (PANA5342_0568), PANA5342_1078, pyrC (PANA5342_2773).
4) (S)-Dihydroorotate => Orotate. (S)-Dihydroorotate + Quinone <=> Orotate + Hydroquinone (R01868, EC 1.3.5.2). Catalysed by dihydroorotate dehydrogenase: pyrD (PANA5342_2897).
5) Orotate + 5-Phospho-alpha-D-ribose 1-diphosphate => Orotidine 5'-phosphate. Orotidine 5'-phosphate + Diphosphate <=> Orotate + 5-Phospho-alpha-D-ribose 1-diphosphate (R01870, EC 2.4.2.10). Catalysed by orotate phosphoribosyltransferase: pyrE (PANA5342_0126).
6) Orotidine 5'-phosphate => UMP. Orotidine 5'-phosphate <=> UMP + CO2 (R00965, EC 4.1.1.23). Catalysed by orotidine-5'-phosphate decarboxylase: pyrF (PANA5342_2125).

Pyrimidine ribonucleotide biosynthesis, UMP => UDP/UTP,CDP/CTP (module M00052, complete in this genome):
1) UMP <=> UDP. ATP + UMP <=> ADP + UDP (R00158, EC 2.7.4.22). Catalysed by uridylate kinase: pyrH (PANA5342_3513).
2) UDP <=> UTP. ATP + UDP <=> ADP + UTP (R00156, EC 2.7.4.6). Catalysed by nucleoside-diphosphate kinase: ndk (PANA5342_1182).
3) UTP => CTP. ATP + UTP + Ammonia <=> ADP + Orthophosphate + CTP (R00571, EC 6.3.4.2). Catalysed by CTP synthase: pyrG1 (PANA5342_0957). Alternatively: ATP + UTP + L-Glutamine + H2O <=> ADP + Orthophosphate + CTP + L-Glutamate (R00573, EC 6.3.4.2). Catalysed by CTP synthase: pyrG1.
4) CTP <=> CDP. ATP + CDP <=> ADP + CTP (R00570, EC 2.7.4.6). Catalysed by nucleoside-diphosphate kinase: ndk.

NAD biosynthesis, aspartate => quinolinate => NAD (module M00115, complete in this genome):
1) L-Aspartate => Iminoaspartate. L-Aspartate + Oxygen <=> Iminoaspartate + Hydrogen peroxide (R00481, EC 1.4.3.16). Catalysed by L-aspartate oxidase: nadB (PANA5342_1143).
2) Iminoaspartate => Quinolinate. Quinolinate + 2 H2O + Orthophosphate <=> Iminoaspartate + Glycerone phosphate (R04292, EC 2.5.1.72). Catalysed by quinolinate synthase: nadA (PANA5342_3095).
